Galactose metabolism in Hoylesella marshii DSM 16973 = JCM 13450
Subsystem of 862515.4 (emmamglass/ProbioticsAndWomensHealth), a genome-scale metabolic model of Hoylesella marshii DSM 16973 = JCM 13450. It holds 7 reactions and 5 genes.
The model file names no subsystems; reactions are grouped by the subsystem or pathway that their identifiers have in BiGG, VMH, KEGG or MetaCyc, so a group may be only a fragment of its pathway.
Identifiers like pet:PEIBARAKI_6734 are KEGG genes, often of other species, which seem to stand in for this genome's matching genes.

- UDP-glucose ⇌ UDP-galactose in the cytosol. 4-epimerase (EC 5.1.3.2), encoded by pet:PEIBARAKI_6734 or pru:PRU_0847.
- UDP-galactose ⇌ UDP-D-galacto-1,4-furanose in the cytosol. UDP-D-galactopyranose furanomutase (EC 5.4.99.9), encoded by bsa:Bacsa_1195.
- D-Tagatose 6-phosphate + CTP ⇌ D-Tagatose 1,6-biphosphate + H+ + CDP in the cytosol. CTP:D-Tagatose 6-phosphate 1-phosphotransferase (EC 2.7.1.11), encoded by peo:AS203_05040.
- ITP + D-Tagatose 6-phosphate ⇌ IDP + H+ + D-Tagatose 1,6-biphosphate in the cytosol. ITP:D-Tagatose 6-phosphate 1-phosphotransferase (EC 2.7.1.11), encoded by peo:AS203_05040.
- UTP + D-Tagatose 6-phosphate ⇌ UDP + H+ + D-Tagatose 1,6-biphosphate in the cytosol. UTP:D-Tagatose 6-phosphate 1-phosphotransferase (EC 2.7.1.11), encoded by peo:AS203_05040.
- ATP + D-Tagatose 6-phosphate ⇌ ADP + H+ + D-Tagatose 1,6-biphosphate in the cytosol. ATP:D-tagatose-6-phosphate 1-phosphotransferase (EC 2.7.1.11, 2.7.1.144, 2.7.1.56), encoded by peo:AS203_05040.
- beta-Lactose + H2O ⇌ beta D-Galactose + ALPHA-D-GLUCOSE in the cytosol. Lactose galactohydrolase (EC 3.2.1.108), encoded by lrs:PX52LOC_03356.

Genes: pet:PEIBARAKI_6734, pru:PRU_0847, peo:AS203_05040, bsa:Bacsa_1195, lrs:PX52LOC_03356